Biosynthesis of secondary metabolites - Arthrobacter sp. ERGS1:01 (part 2 of 2)
KEGG pathway are01110
Organism: Arthrobacter sp. ERGS1:01 (Prokaryotes > Bacteria > Actinomycetota > Arthrobacter)
The steps and any description are KEGG's general ones. This genome's genes are matched to them by orthology.

[Further reactions]
  cis-beta-D-Glucosyl-2-hydroxycinnamate <=> cis-2-Hydroxycinnamate. cis-beta-D-Glucosyl-2-hydroxycinnamate + H2O <=> cis-2-Hydroxycinnamate + D-Glucose (R04998, EC 3.2.1.21). Catalysed by beta-glucosidase: AL755_01155, AL755_02400, AL755_02405, AL755_04145, AL755_21640; beta-glucosidase: AL755_04155, AL755_18765.
  Acetaldehyde <=> Acetate. Acetaldehyde + NADP+ + H2O <=> Acetate + NADPH + H+ (R00711, EC 1.2.1.-). Catalysed by aldehyde dehydrogenase: AL755_06380.
  Malonyl-CoA <=> Dodecanoyl-[acyl-carrier protein]. Malonyl-CoA + Acetyl-CoA <=> Dodecanoyl-[acyl-carrier protein] (R11671). Catalysed by 3-oxoacyl-[acyl-carrier protein] reductase: AL755_01395, AL755_04095, AL755_11565, AL755_11665, fabG (AL755_17535), AL755_19150; [acyl-carrier-protein] S-malonyltransferase: AL755_14505.
  L-Aspartate <=> Oxaloacetate. L-Aspartate + 2-Oxoglutarate <=> Oxaloacetate + L-Glutamate (R00355, EC 2.6.1.1). Catalysed by aspartate aminotransferase: AL755_18860, AL755_21145.
  Phosphoenolpyruvate + Glycerone <=> Pyruvate + Glycerone phosphate (R01012, EC 2.7.1.121). Catalysed by phosphoenolpyruvate---glycerone phosphotransferase subunit DhaK: AL755_00880.
  Pyruvate <=> Phosphoenolpyruvate. ATP + Pyruvate + H2O <=> AMP + Phosphoenolpyruvate + Orthophosphate (R00199, EC 2.7.9.2). Catalysed by pyruvate, water dikinase: AL755_09945.
  Pyruvate <=> Phosphoenolpyruvate. ATP + Pyruvate <=> ADP + Phosphoenolpyruvate (R00200, EC 2.7.1.40). Catalysed by pyruvate kinase: AL755_09210.
  Pyruvate <=> Acetyl-CoA. Pyruvate + CoA + NAD+ <=> Acetyl-CoA + CO2 + NADH + H+ (R00209, EC 1.2.1.104). Catalysed by pyruvate dehydrogenase E1 component: AL755_10710, AL755_14485; dihydrolipoyl dehydrogenase: AL755_08680.
  Oxaloacetate <=> Phosphoenolpyruvate. GTP + Oxaloacetate <=> GDP + Phosphoenolpyruvate + CO2 (R00431, EC 4.1.1.32). Catalysed by phosphoenolpyruvate carboxykinase (GTP): AL755_02445.
  Oxaloacetate <=> Phosphoenolpyruvate. ITP + Oxaloacetate <=> IDP + Phosphoenolpyruvate + CO2 (R00726, EC 4.1.1.32). Catalysed by phosphoenolpyruvate carboxykinase (GTP): AL755_02445.
  Dopamine <=> 3,4-Dihydroxyphenylacetaldehyde. Dopamine + H2O + Oxygen <=> 3,4-Dihydroxyphenylacetaldehyde + Ammonia + Hydrogen peroxide (R04300, EC 1.4.3.21). Catalysed by primary-amine oxidase: tynA (AL755_02220), AL755_03955, AL755_05495, AL755_13940, tynA (AL755_14060).
  L-Tyrosine <=> 3-(4-Hydroxyphenyl)pyruvate. L-Tyrosine + 2-Oxoglutarate <=> 3-(4-Hydroxyphenyl)pyruvate + L-Glutamate (R00734, EC 2.6.1.1, 2.6.1.9). Catalysed by aspartate aminotransferase: AL755_18860, AL755_21145; histidinol-phosphate aminotransferase: AL755_07485, AL755_15020, AL755_21280.
  Isopentenyl diphosphate + Geranyl diphosphate <=> 2-cis,6-trans-Farnesyl diphosphate. Geranyl diphosphate + Isopentenyl diphosphate <=> 2-cis,6-trans-Farnesyl diphosphate + Diphosphate (R08528, EC 2.5.1.68). Catalysed by short-chain Z-isoprenyl diphosphate synthase: AL755_05730.
  Dimethylallyl diphosphate <=> tRNA containing 6-isopentenyladenosine. Dimethylallyl diphosphate + tRNA adenine <=> Diphosphate + tRNA containing 6-isopentenyladenosine (R01122, EC 2.5.1.75). Catalysed by tRNA dimethylallyltransferase: AL755_07450.
  Dimethylallyl diphosphate <=> 1-Hydroxy-2-methyl-2-butenyl 4-diphosphate. Dimethylallyl diphosphate + 2 Oxidized ferredoxin + H2O <=> 1-Hydroxy-2-methyl-2-butenyl 4-diphosphate + 2 Reduced ferredoxin + 2 H+ (R08210, EC 1.17.7.4). Catalysed by 4-hydroxy-3-methylbut-2-en-1-yl diphosphate reductase: AL755_17405.
  Menaquinone <=> Menaquinol. Menaquinone + H+ + NADH <=> Menaquinol + NAD+ (R02964, EC 1.6.5.2). Catalysed by NAD(P)H dehydrogenase (quinone): AL755_04935, AL755_13675.
  Isochorismate <=> Salicylate. Isochorismate <=> Salicylate + Pyruvate (R06602, EC 4.2.99.21). Catalysed by isochorismate pyruvate lyase: AL755_17360.
  Phylloquinol <=> Phylloquinone. Phylloquinone + NADH + H+ <=> Phylloquinol + NAD+ (R03816, EC 1.6.5.2). Catalysed by NAD(P)H dehydrogenase (quinone): AL755_04935, AL755_13675.
  L-Valine <=> 3-Methyl-2-oxobutanoic acid. L-Valine + Pyruvate <=> 3-Methyl-2-oxobutanoic acid + L-Alanine (R01215, EC 2.6.1.66). Catalysed by alanine-synthesizing transaminase: AL755_11220, AL755_17430.
  2-Oxoglutarate <=> Succinyl-CoA. 2-Oxoglutarate + CoA + NAD+ <=> Succinyl-CoA + CO2 + NADH + H+ (R08549, EC 1.2.1.105). Catalysed by dihydrolipoyl dehydrogenase: AL755_08680; multifunctional 2-oxoglutarate metabolism enzyme: kgd (AL755_16055).
  L-Glutamate <=> 2-Oxoglutarate. 2 L-Glutamate + NADP+ <=> L-Glutamine + 2-Oxoglutarate + NADPH + H+ (R00114, EC 1.4.1.13). Catalysed by glutamate synthase (NADPH) large chain: AL755_09200; glutamate synthase (NADPH) small chain: gltD (AL755_09205).
  L-Glutamate <=> L-Glutamyl 5-phosphate. ATP + L-Glutamate <=> ADP + L-Glutamyl 5-phosphate (R00239, EC 2.7.2.11). Catalysed by glutamate 5-kinase: AL755_12865.
  L-Glutamate <=> N-Acetyl-L-glutamate. Acetyl-CoA + L-Glutamate <=> CoA + N-Acetyl-L-glutamate (R00259, EC 2.3.1.1). Catalysed by amino-acid N-acetyltransferase: AL755_00850; glutamate N-acetyltransferase / amino-acid N-acetyltransferase: AL755_07685; N-acetylglutamate synthase: AL755_12500.
  N-Acetyl-L-glutamate <=> N-Acetyl-L-glutamate 5-phosphate. ATP + N-Acetyl-L-glutamate <=> ADP + N-Acetyl-L-glutamate 5-phosphate (R02649, EC 2.7.2.8). Catalysed by acetylglutamate kinase: AL755_07690.
  Links L-2,4-Diaminobutanoate and 1,3-Diaminopropane. L-2,4-Diaminobutanoate <=> 1,3-Diaminopropane + CO2 (R07650, EC 4.1.1.86). Catalysed by L-2,4-diaminobutyrate decarboxylase: AL755_07960.
  Coproporphyrinogen III <=> Coproporphyrin III. Coproporphyrinogen III + 3 Oxygen <=> Coproporphyrin III + 3 Hydrogen peroxide (R04178, EC 1.3.3.15). Catalysed by protoporphyrinogen/coproporphyrinogen III oxidase: AL755_16870.
  Protoporphyrin <=> Magnesium protoporphyrin. ATP + Protoporphyrin + Magnesium cation + H2O <=> ADP + Orthophosphate + Magnesium protoporphyrin + 2 H+ (R03877, EC 6.6.1.1). Catalysed by magnesium chelatase subunit I: AL755_10235.
  Heme <=> Heme O. Heme + H2O + trans,trans-Farnesyl diphosphate <=> Heme O + Diphosphate (R07411, EC 2.5.1.141). Catalysed by heme o synthase: AL755_11430.
  Heme O <=> Heme A. Heme O + H2O + 2 Acceptor <=> Heme A + 2 Reduced acceptor (R07412, EC 1.17.99.9). Catalysed by heme a synthase: AL755_11435.
  Heme <=> Biliverdin. Heme + 6 Reduced ferredoxin + 3 Oxygen + 6 H+ <=> Biliverdin + Fe2+ + CO + 6 Oxidized ferredoxin + 3 H2O (R11579, EC 1.14.15.20). Catalysed by heme oxygenase (biliverdin-producing, ferredoxin): AL755_21125.
  3-Phospho-D-glycerate <=> 3-Phospho-D-glyceroyl phosphate. ATP + 3-Phospho-D-glycerate <=> ADP + 3-Phospho-D-glyceroyl phosphate (R01512, EC 2.7.2.3). Catalysed by phosphoglycerate kinase: pgk (AL755_11385).
  3-Phospho-D-glycerate <=> 3-Phosphonooxypyruvate. 3-Phospho-D-glycerate + NAD+ <=> 3-Phosphonooxypyruvate + NADH + H+ (R01513, EC 1.1.1.95). Catalysed by D-3-phosphoglycerate dehydrogenase / 2-oxoglutarate reductase: AL755_15250.
  L-Serine <=> Pyruvate. L-Serine <=> Pyruvate + Ammonia (R00220, EC 4.3.1.17, 4.3.1.19). Catalysed by L-serine dehydratase: AL755_16160, AL755_17750; threonine dehydratase: AL755_05685, AL755_10955.
  L-Serine <=> O-Phospho-L-serine. O-Phospho-L-serine + H2O <=> L-Serine + Orthophosphate (R00582, EC 3.1.3.3). Catalysed by phosphoserine phosphatase: AL755_11575.
  O-Phospho-L-serine <=> 3-Phosphonooxypyruvate. O-Phospho-L-serine + 2-Oxoglutarate <=> 3-Phosphonooxypyruvate + L-Glutamate (R04173, EC 2.6.1.52). Catalysed by phosphoserine aminotransferase: AL755_04710.
  L-Serine <=> L-Cysteine. L-Serine + Hydrogen sulfide <=> L-Cysteine + H2O (R00891, EC 4.2.1.22). Catalysed by cystathionine beta-synthase: AL755_19185.
  L-Serine <=> L-Cystathionine. L-Serine + L-Homocysteine <=> L-Cystathionine + H2O (R01290, EC 4.2.1.22). Catalysed by cystathionine beta-synthase: AL755_19185.
  L-Cystathionine <=> L-Homocysteine. L-Cystathionine + H2O <=> L-Homocysteine + Ammonia + Pyruvate (R01286, EC 4.4.1.13). Catalysed by cysteine-S-conjugate beta-lyase: AL755_07550.
  2-Oxo-5-methylthiopentanoic acid <=> Homomethionine. 2-Oxo-5-methylthiopentanoic acid + L-Amino acid <=> Homomethionine + 2-Oxo acid (R08622, EC 2.6.1.-). Catalysed by branched-chain amino acid aminotransferase: AL755_04385, AL755_15165.
  L-Homocysteine <=> L-Methionine. 5-Methyltetrahydropteroyltri-L-glutamate + L-Homocysteine <=> Tetrahydropteroyltri-L-glutamate + L-Methionine (R04405, EC 2.1.1.14). Catalysed by 5-methyltetrahydropteroyltriglutamate--homocysteine methyltransferase: AL755_12760.
  D-Glycerate <=> 2-Phospho-D-glycerate. D-Glycerate + ATP <=> 2-Phospho-D-glycerate + ADP (R08572, EC 2.7.1.165). Catalysed by glycerate 2-kinase: AL755_00610, AL755_10440.
  2-Phospho-D-glycerate <=> Phosphoenolpyruvate. 2-Phospho-D-glycerate <=> Phosphoenolpyruvate + H2O (R00658, EC 4.2.1.11). Catalysed by enolase 1/2/3: eno (AL755_05615).
  2-Phospho-D-glycerate <=> 3-Phospho-D-glycerate (R01518, EC 5.4.2.11). Catalysed by 2,3-bisphosphoglycerate-dependent phosphoglycerate mutase: AL755_02640.
  Ammonia <=> L-Glutamine. L-Glutamine + H2O <=> L-Glutamate + Ammonia (R00256, EC 3.5.1.2, 6.3.5.5). Catalysed by glutaminase: AL755_08390; carbamoyl-phosphate synthase large subunit: carB; carbamoyl-phosphate synthase small subunit: AL755_12395; phosphoribosylformylglycinamidine synthase subunit PurQ / glutaminase: AL755_01520.
  L-Proline <=> (S)-1-Pyrroline-5-carboxylate. L-Proline + NAD+ <=> (S)-1-Pyrroline-5-carboxylate + NADH + H+ (R01248, EC 1.5.1.2). Catalysed by pyrroline-5-carboxylate reductase: AL755_19970.
  L-Proline <=> (S)-1-Pyrroline-5-carboxylate. L-Proline + NADP+ <=> (S)-1-Pyrroline-5-carboxylate + NADPH + H+ (R01251, EC 1.5.1.2). Catalysed by pyrroline-5-carboxylate reductase: AL755_19970.
  L-Proline <=> (S)-1-Pyrroline-5-carboxylate. L-Proline + Quinone <=> (S)-1-Pyrroline-5-carboxylate + Hydroquinone (R01253, EC 1.5.5.2). Catalysed by proline dehydrogenase: AL755_21580; RHH-type transcriptional regulator, proline utilization regulon repressor / proline dehydrogenase / delta 1-pyrroline-5-carboxylate dehydrogenase: AL755_19200.
  ATP + Glycerol <=> ADP + sn-Glycerol 3-phosphate (R00847, EC 2.7.1.30). Catalysed by glycerol kinase: glpK (AL755_12300).
  Links sn-Glycerol 3-phosphate and Glycerol. sn-Glycerol 3-phosphate + H2O <=> Glycerol + Orthophosphate (R00841, EC 3.1.3.21). Catalysed by glycerol-1-phosphatase: AL755_07810.
  Links D-Glyceraldehyde and D-Glycerate. D-Glyceraldehyde + NAD+ + H2O <=> D-Glycerate + NADH + H+ (R01752, EC 1.2.1.3). Catalysed by aldehyde dehydrogenase (NAD+): AL755_04085, AL755_12735.
  Phosphatidate <=> CDP-diacylglycerol. CTP + Phosphatidate <=> Diphosphate + CDP-diacylglycerol (R01799, EC 2.7.7.41). Catalysed by phosphatidate cytidylyltransferase: AL755_07060.
  Phosphatidate <=> 1-Acyl-sn-glycerol 3-phosphate. Phosphatidate + CoA <=> 1-Acyl-sn-glycerol 3-phosphate + Acyl-CoA (R02241, EC 2.3.1.51). Catalysed by 1-acyl-sn-glycerol-3-phosphate acyltransferase: AL755_08045, AL755_11350, AL755_15075.
  Phosphatidylcholine <=> 1,2-Diacyl-sn-glycerol. Phosphatidylcholine + H2O <=> 1,2-Diacyl-sn-glycerol + Choline phosphate (R01312, EC 3.1.4.3). Catalysed by phospholipase C: AL755_13850, AL755_13895.
  1,2-Diacyl-sn-glycerol <=> Phosphatidate. ATP + 1,2-Diacyl-sn-glycerol <=> ADP + Phosphatidate (R02240, EC 2.7.1.107). Catalysed by diacylglycerol kinase (ATP): AL755_13440, AL755_16555.
  Phosphatidylethanolamine <=> 1,2-Diacyl-sn-glycerol. Phosphatidylethanolamine + H2O <=> 1,2-Diacyl-sn-glycerol + Ethanolamine phosphate (R02052, EC 3.1.4.3). Catalysed by phospholipase C: AL755_13850, AL755_13895.
  ADP <=> ATP. ATP + NDP <=> ADP + Nucleoside triphosphate (R00331, EC 2.7.4.6). Catalysed by nucleoside-diphosphate kinase: AL755_12900.
  N-Acetyl-L-glutamate 5-semialdehyde <=> N-Acetyl-L-glutamate 5-phosphate. N-Acetyl-L-glutamate 5-semialdehyde + Orthophosphate + NADP+ <=> N-Acetyl-L-glutamate 5-phosphate + NADPH + H+ (R03443, EC 1.2.1.38). Catalysed by N-acetyl-gamma-glutamyl-phosphate reductase: AL755_07680.
  N-Methylputrescine <=> 1-Methylpyrrolinium. N-Methylputrescine + Oxygen + H+ <=> 1-Methylpyrrolinium + Hydrogen peroxide + Ammonia (R04027, EC 1.4.3.21). Catalysed by primary-amine oxidase: tynA, AL755_03955, AL755_05495, AL755_13940.
  sn-Glycerol 3-phosphate <=> Glycerone phosphate. sn-Glycerol 3-phosphate + NAD+ <=> Glycerone phosphate + NADH + H+ (R00842, EC 1.1.1.94). Catalysed by glycerol-3-phosphate dehydrogenase (NAD(P)+): AL755_15070.
  sn-Glycerol 3-phosphate <=> Glycerone phosphate. sn-Glycerol 3-phosphate + NADP+ <=> Glycerone phosphate + NADPH + H+ (R00844, EC 1.1.1.94). Catalysed by glycerol-3-phosphate dehydrogenase (NAD(P)+): AL755_15070.
  sn-Glycerol 3-phosphate <=> Glycerone phosphate. sn-Glycerol 3-phosphate + FAD <=> Glycerone phosphate + FADH2 (R00848, EC 1.1.5.3). Catalysed by glycerol-3-phosphate dehydrogenase: AL755_05880, AL755_12310, AL755_18265.
  D-Ribulose 5-phosphate <=> D-Xylulose 5-phosphate (R01529, EC 5.1.3.1). Catalysed by ribulose-phosphate 3-epimerase: AL755_02235, AL755_09080.
  2-Polyprenyl-6-methoxy-1,4-benzoquinone <=> 2-Polyprenyl-3-methyl-6-methoxy-1,4-benzoquinone. 2-Polyprenyl-6-methoxy-1,4-benzoquinone + S-Adenosyl-L-methionine <=> 2-Polyprenyl-3-methyl-6-methoxy-1,4-benzoquinone + S-Adenosyl-L-homocysteine (R08774). Catalysed by demethylmenaquinone methyltransferase / 2-methoxy-6-polyprenyl-1,4-benzoquinol methylase: AL755_19565.
  D-Fructose 6-phosphate <=> D-Fructose 1,6-bisphosphate. ATP + D-Fructose 6-phosphate <=> ADP + D-Fructose 1,6-bisphosphate (R00756, EC 2.7.1.11). Catalysed by ATP-dependent phosphofructokinase / diphosphate-dependent phosphofructokinase: AL755_18885.
  D-Fructose 1,6-bisphosphate <=> Glycerone phosphate + D-Glyceraldehyde 3-phosphate (R01068, EC 4.1.2.13). Catalysed by fructose-bisphosphate aldolase, class II: AL755_01430, AL755_03735, AL755_06740, AL755_17980.
  D-Glyceraldehyde 3-phosphate <=> Glycerone phosphate (R01015, EC 5.3.1.1). Catalysed by triosephosphate isomerase (TIM): AL755_11390.
  D-Glyceraldehyde 3-phosphate <=> 3-Phospho-D-glyceroyl phosphate. D-Glyceraldehyde 3-phosphate + Orthophosphate + NAD+ <=> 3-Phospho-D-glyceroyl phosphate + NADH + H+ (R01061, EC 1.2.1.12). Catalysed by glyceraldehyde 3-phosphate dehydrogenase (phosphorylating): AL755_11380, AL755_14065, AL755_14375.
  D-Glyceraldehyde 3-phosphate + D-Fructose 6-phosphate <=> D-Erythrose 4-phosphate + D-Xylulose 5-phosphate. D-Fructose 6-phosphate + D-Glyceraldehyde 3-phosphate <=> D-Erythrose 4-phosphate + D-Xylulose 5-phosphate (R01067, EC 2.2.1.1). Catalysed by transketolase: AL755_02255, AL755_14000.
  D-Glyceraldehyde 3-phosphate + Sedoheptulose 7-phosphate <=> D-Xylulose 5-phosphate + D-Ribose 5-phosphate. Sedoheptulose 7-phosphate + D-Glyceraldehyde 3-phosphate <=> D-Ribose 5-phosphate + D-Xylulose 5-phosphate (R01641, EC 2.2.1.1). Catalysed by transketolase: AL755_02255, AL755_14000.
  D-Ribose 5-phosphate <=> 5-Phospho-alpha-D-ribose 1-diphosphate. ATP + D-Ribose 5-phosphate <=> AMP + 5-Phospho-alpha-D-ribose 1-diphosphate (R01049, EC 2.7.6.1). Catalysed by ribose-phosphate pyrophosphokinase: AL755_06030.
  D-Ribose 5-phosphate <=> D-Ribulose 5-phosphate (R01056, EC 5.3.1.6). Catalysed by ribose 5-phosphate isomerase B: AL755_02240, AL755_13000.
  D-Glyceraldehyde 3-phosphate + Sedoheptulose 7-phosphate <=> D-Erythrose 4-phosphate + D-Fructose 6-phosphate. Sedoheptulose 7-phosphate + D-Glyceraldehyde 3-phosphate <=> D-Erythrose 4-phosphate + D-Fructose 6-phosphate (R08575, EC 2.2.1.2). Catalysed by transaldolase: AL755_02250, AL755_11420, AL755_14005.
  D-Fructose 6-phosphate <=> D-Fructose 1,6-bisphosphate. D-Fructose 1,6-bisphosphate + H2O <=> D-Fructose 6-phosphate + Orthophosphate (R00762, EC 3.1.3.11). Catalysed by fructose-1,6-bisphosphatase II: AL755_05780.
  D-Fructose 6-phosphate <=> D-Fructose 1,6-bisphosphate. Diphosphate + D-Fructose 6-phosphate <=> Orthophosphate + D-Fructose 1,6-bisphosphate (R00764, EC 2.7.1.90). Catalysed by ATP-dependent phosphofructokinase / diphosphate-dependent phosphofructokinase: AL755_18885.
  L-2-Aminoadipate <=> 2-Oxoadipate. L-2-Aminoadipate + 2-Oxoglutarate <=> 2-Oxoadipate + L-Glutamate (R01939, EC 2.6.1.39). Catalysed by 2-aminoadipate transaminase: AL755_21250.
  2-Oxoadipate <=> Glutaryl-CoA. 2-Oxoadipate + CoA + NAD+ <=> Glutaryl-CoA + CO2 + NADH + H+ (R01933, EC 1.2.1.-). Catalysed by dihydrolipoyl dehydrogenase: AL755_08680.
  Glutaryl-CoA <=> Crotonoyl-CoA. Glutaryl-CoA + Electron-transferring flavoprotein <=> Crotonoyl-CoA + Reduced electron-transferring flavoprotein + CO2 (R02488, EC 1.3.8.6). Catalysed by glutaryl-CoA dehydrogenase: AL755_02055, AL755_02760, AL755_07030, AL755_15010.
  Indole <=> L-Tryptophan. L-Serine + Indole <=> L-Tryptophan + H2O (R00674, EC 4.2.1.20). Catalysed by tryptophan synthase alpha chain: AL755_09180; tryptophan synthase beta chain: AL755_09175.
  Agmatine <=> N-Carbamoylputrescine. Agmatine + H2O <=> N-Carbamoylputrescine + Ammonia (R01416, EC 3.5.3.12). Catalysed by agmatine deiminase: AL755_00825, AL755_19455.
  Propanoyl-CoA <=> (S)-Methylmalonyl-CoA. ATP + Propanoyl-CoA + HCO3- <=> ADP + Orthophosphate + (S)-Methylmalonyl-CoA (R01859, EC 6.4.1.3). Catalysed by acetyl-CoA/propionyl-CoA/long-chain acyl-CoA carboxylase, biotin carboxylase, biotin carboxyl carrier protein: AL755_06350; propionyl-CoA/long-chain acyl-CoA carboxylase carboxyl transferase subunit: AL755_06445.
  Prephenate <=> 3-(4-Hydroxyphenyl)pyruvate. Prephenate + NAD+ <=> 3-(4-Hydroxyphenyl)pyruvate + CO2 + NADH + H+ (R01728, EC 1.3.1.12). Catalysed by prephenate dehydrogenase: AL755_08035.
  Isocitrate <=> Oxalosuccinate. Isocitrate + NADP+ <=> Oxalosuccinate + NADPH + H+ (R01899, EC 1.1.1.42). Catalysed by isocitrate dehydrogenase: AL755_05380.
  Oxalosuccinate <=> 2-Oxoglutarate. Oxalosuccinate <=> 2-Oxoglutarate + CO2 (R00268, EC 1.1.1.42). Catalysed by isocitrate dehydrogenase: AL755_05380.
  (S)-Malate <=> Oxaloacetate. (S)-Malate + Quinone <=> Oxaloacetate + Hydroquinone (R00361, EC 1.1.5.4). Catalysed by malate dehydrogenase (quinone): AL755_15300.
  (S)-Malate <=> Fumarate. (S)-Malate <=> Fumarate + H2O (R01082, EC 4.2.1.2). Catalysed by fumarate hydratase, class II: aspA (AL755_05765).
  D-Glucose 1-phosphate <=> alpha-D-Glucose 6-phosphate (R00959, EC 5.4.2.2). Catalysed by phosphoglucomutase: AL755_00640.
  beta-D-Glucose 6-phosphate <=> D-Glucono-1,5-lactone 6-phosphate. beta-D-Glucose 6-phosphate + NADP+ <=> D-Glucono-1,5-lactone 6-phosphate + NADPH + H+ (R02736, EC 1.1.1.363, 1.1.1.49). Catalysed by glucose-6-phosphate 1-dehydrogenase: AL755_02200, AL755_11410, AL755_14650.
  D-Glucono-1,5-lactone 6-phosphate <=> 6-Phospho-D-gluconate. D-Glucono-1,5-lactone 6-phosphate + H2O <=> 6-Phospho-D-gluconate (R02035, EC 3.1.1.31). Catalysed by 6-phosphogluconolactonase: AL755_11400.
  6-Phospho-D-gluconate <=> D-Ribulose 5-phosphate. 6-Phospho-D-gluconate + NADP+ <=> D-Ribulose 5-phosphate + CO2 + NADPH + H+ (R01528, EC 1.1.1.44). Catalysed by 6-phosphogluconate dehydrogenase: AL755_02245, AL755_14425, AL755_21900.
  6-Phospho-D-gluconate <=> D-Ribulose 5-phosphate. 6-Phospho-D-gluconate + NAD+ <=> D-Ribulose 5-phosphate + CO2 + NADH + H+ (R10221, EC 1.1.1.343). Catalysed by 6-phosphogluconate dehydrogenase: AL755_02245, AL755_14425, AL755_21900.
  beta-D-Glucose 6-phosphate <=> D-Glucono-1,5-lactone 6-phosphate. beta-D-Glucose 6-phosphate + NAD+ <=> D-Glucono-1,5-lactone 6-phosphate + NADH + H+ (R10907, EC 1.1.1.363). Catalysed by glucose-6-phosphate 1-dehydrogenase: AL755_02200, AL755_11410, AL755_14650.
  D-Glucose 1-phosphate <=> D-Glucose 6-phosphate (R08639, EC 5.4.2.2). Catalysed by phosphoglucomutase: AL755_00640.
  D-Glucose 6-phosphate <=> D-Glucose. ATP + D-Glucose <=> ADP + D-Glucose 6-phosphate (R00299, EC 2.7.1.2). Catalysed by glucokinase: AL755_02355, AL755_05180, AL755_06730, AL755_08155.
  D-Gluconic acid <=> 6-Phospho-D-gluconate. ATP + D-Gluconic acid <=> ADP + 6-Phospho-D-gluconate (R01737, EC 2.7.1.12). Catalysed by gluconokinase: AL755_15965, AL755_15975.
  D-Glucose 6-phosphate <=> 1D-myo-Inositol 3-phosphate (R07324, EC 5.5.1.4). Catalysed by myo-inositol-1-phosphate synthase: AL755_18525.
  1D-myo-Inositol 3-phosphate <=> myo-Inositol. 1D-myo-Inositol 3-phosphate + H2O <=> myo-Inositol + Orthophosphate (R01187, EC 3.1.3.25). Catalysed by myo-inositol-1(or 4)-monophosphatase: AL755_04815, AL755_06585.
  Starch <=> D-Glucose 1-phosphate. Starch + Orthophosphate <=> Amylose + D-Glucose 1-phosphate (R02111, EC 2.4.1.1). Catalysed by glycogen phosphorylase: AL755_02705.
  alpha,alpha-Trehalose <=> D-Glucose. alpha,alpha-Trehalose + H2O <=> 2 D-Glucose (R00010, EC 3.2.1.28). Catalysed by alpha,alpha-trehalase: AL755_13450.
  alpha,alpha-Trehalose <=> D-Glucose. alpha,alpha-Trehalose + Orthophosphate <=> D-Glucose + beta-D-Glucose 1-phosphate (R02727, EC 2.4.1.64). Catalysed by alpha,alpha-trehalose phosphorylase: AL755_21330.
  L-Homoserine <=> O-Succinyl-L-homoserine. Succinyl-CoA + L-Homoserine <=> CoA + O-Succinyl-L-homoserine (R01777, EC 2.3.1.46). Catalysed by homoserine O-acetyltransferase/O-succinyltransferase: AL755_06790.
  O-Succinyl-L-homoserine <=> Succinate + L-Cystathionine. O-Succinyl-L-homoserine + L-Cysteine <=> L-Cystathionine + Succinate (R03260, EC 2.5.1.48). Catalysed by cystathionine gamma-synthase: AL755_02625, AL755_19180.
  Succinate <=> Succinyl-CoA. ATP + Succinate + CoA <=> ADP + Orthophosphate + Succinyl-CoA (R00405, EC 6.2.1.5). Catalysed by succinyl-CoA synthetase alpha subunit: AL755_04840; succinyl-CoA synthetase beta subunit: AL755_04835.
  Succinate <=> Fumarate. Quinone + Succinate <=> Hydroquinone + Fumarate (R02164, EC 1.3.5.1). Catalysed by succinate dehydrogenase flavoprotein subunit: AL755_05540; succinate dehydrogenase iron-sulfur subunit: AL755_05535; succinate dehydrogenase cytochrome b subunit: AL755_05550; succinate dehydrogenase membrane anchor subunit: AL755_05545.
  L-Threonine <=> Glycine. L-Threonine <=> Glycine + Acetaldehyde (R00751, EC 4.1.2.48). Catalysed by threonine aldolase: AL755_08945.
  L-Threonine <=> 2-Oxobutanoate. L-Threonine <=> 2-Oxobutanoate + Ammonia (R00996, EC 4.3.1.19). Catalysed by threonine dehydratase: AL755_05685, AL755_10955.
  beta-Citronellol <=> (R)-(+)-Citronellal. beta-Citronellol + NAD+ <=> (R)-(+)-Citronellal + NADH + H+ (R10125, EC 1.1.1.-). Catalysed by citronellol/citronellal dehydrogenase: AL755_16720.
  Fe-coproporphyrin III <=> Coproporphyrin III. Fe-coproporphyrin III + 2 H+ <=> Coproporphyrin III + Fe2+ (R11329, EC 4.99.1.9). Catalysed by protoporphyrin/coproporphyrin ferrochelatase: AL755_16860.
  Aminofructose 6-phosphate <=> Iminoerythrose 4-phosphate. Aminofructose 6-phosphate + D-Ribose 5-phosphate <=> Iminoerythrose 4-phosphate + Sedoheptulose 7-phosphate (R06590, EC 2.2.1.1). Catalysed by transketolase: AL755_02255, AL755_14000.
  Cadaverine <=> 5-Aminopentanal. Cadaverine + H2O + Oxygen <=> 5-Aminopentanal + Ammonia + Hydrogen peroxide (R06740, EC 1.4.3.21). Catalysed by primary-amine oxidase: tynA, AL755_03955, AL755_05495, AL755_13940.
  AMP <=> ADP. ATP + AMP <=> 2 ADP (R00127, EC 2.7.4.3). Catalysed by adenylate kinase: AL755_18650.
  IMP <=> 1-(5'-Phosphoribosyl)-5-formamido-4-imidazolecarboxamide. IMP + H2O <=> 1-(5'-Phosphoribosyl)-5-formamido-4-imidazolecarboxamide (R01127, EC 3.5.4.10). Catalysed by phosphoribosylaminoimidazolecarboxamide formyltransferase / IMP cyclohydrolase: purH (AL755_05365).
  IMP <=> Xanthosine 5'-phosphate. IMP + NAD+ + H2O <=> Xanthosine 5'-phosphate + NADH + H+ (R01130, EC 1.1.1.205). Catalysed by IMP dehydrogenase: AL755_18295, AL755_18320.
  Xanthosine 5'-phosphate <=> Xanthine. Xanthosine 5'-phosphate + Diphosphate <=> Xanthine + 5-Phospho-alpha-D-ribose 1-diphosphate (R02142, EC 2.4.2.8). Catalysed by hypoxanthine phosphoribosyltransferase: AL755_00735.
  Xanthosine 5'-phosphate <=> Xanthosine. Xanthosine 5'-phosphate + H2O <=> Xanthosine + Orthophosphate (R02719, EC 3.1.3.5). Catalysed by 5'-nucleotidase: AL755_01415.
  Xanthosine <=> Xanthine. Xanthosine + Orthophosphate <=> Xanthine + alpha-D-Ribose 1-phosphate (R02297, EC 2.4.2.1). Catalysed by purine-nucleoside phosphorylase: AL755_06320.
  L-Asparagine <=> L-Aspartate. L-Asparagine + H2O <=> L-Aspartate + Ammonia (R00485, EC 3.5.1.1). Catalysed by L-asparaginase: AL755_17835.
  Sulfate <=> Adenylyl sulfate. ATP + Sulfate <=> Diphosphate + Adenylyl sulfate (R00529, EC 2.7.7.4). Catalysed by sulfate adenylyltransferase subunit 1: AL755_19495; sulfate adenylyltransferase subunit 2: AL755_19500.
  L-Asparagine <=> L-Aspartate. ATP + L-Aspartate + L-Glutamine + H2O <=> AMP + Diphosphate + L-Asparagine + L-Glutamate (R00578, EC 6.3.5.4). Catalysed by asparagine synthase (glutamine-hydrolysing): AL755_12575.
  Ethanol <=> Acetaldehyde. Ethanol + NADP+ <=> Acetaldehyde + NADPH + H+ (R00746, EC 1.1.1.2). Catalysed by alcohol dehydrogenase (NADP+): AL755_15900.
  5-Phosphoribosylamine <=> 5-Phospho-alpha-D-ribose 1-diphosphate. 5-Phosphoribosylamine + Diphosphate + L-Glutamate <=> L-Glutamine + 5-Phospho-alpha-D-ribose 1-diphosphate + H2O (R01072, EC 2.4.2.14). Catalysed by amidophosphoribosyltransferase: AL755_20385.
  L-Leucine <=> 4-Methyl-2-oxopentanoate. L-Leucine + 2-Oxoglutarate <=> 4-Methyl-2-oxopentanoate + L-Glutamate (R01090, EC 2.6.1.42). Catalysed by branched-chain amino acid aminotransferase: AL755_04385, AL755_15165.
  Butanoyl-CoA <=> Crotonoyl-CoA. Butanoyl-CoA + FAD <=> FADH2 + Crotonoyl-CoA (R01175, EC 1.3.3.6, 1.3.8.7). Catalysed by acyl-CoA oxidase: AL755_11650; acyl-CoA dehydrogenase: AL755_01875, AL755_09670.
  alpha-D-Glucose <=> beta-D-Glucose (R01602, EC 5.1.3.3). Catalysed by aldose 1-epimerase: AL755_05675.
  beta-D-Glucose <=> beta-D-Glucose 6-phosphate. ATP + beta-D-Glucose <=> ADP + beta-D-Glucose 6-phosphate (R01600, EC 2.7.1.2). Catalysed by glucokinase: AL755_02355, AL755_05180, AL755_06730, AL755_08155.
  beta-D-Glucose <=> beta-D-Glucose 6-phosphate. Polyphosphate + beta-D-Glucose <=> Polyphosphate + beta-D-Glucose 6-phosphate (R02187, EC 2.7.1.63). Catalysed by polyphosphate glucokinase: AL755_06500, AL755_08340.
  Apo-[acyl-carrier protein] <=> Acyl-carrier protein. CoA + Apo-[acyl-carrier protein] <=> Adenosine 3',5'-bisphosphate + Acyl-carrier protein (R01625, EC 2.7.8.7). Catalysed by holo-[acyl-carrier protein] synthase: AL755_18545.
  alpha-D-Glucose <=> alpha-D-Glucose 6-phosphate. ATP + alpha-D-Glucose <=> ADP + alpha-D-Glucose 6-phosphate (R01786, EC 2.7.1.2). Catalysed by glucokinase: AL755_02355, AL755_05180, AL755_06730, AL755_08155.
  (S)-3-Hydroxybutanoyl-CoA <=> Acetoacetyl-CoA. (S)-3-Hydroxybutanoyl-CoA + NAD+ <=> Acetoacetyl-CoA + NADH + H+ (R01975, EC 1.1.1.35). Catalysed by 3-hydroxyacyl-CoA dehydrogenase / enoyl-CoA hydratase / 3-hydroxybutyryl-CoA epimerase: AL755_16700.
  alpha-D-Glucose <=> alpha-D-Glucose 6-phosphate. Polyphosphate + alpha-D-Glucose <=> Polyphosphate + alpha-D-Glucose 6-phosphate (R02189, EC 2.7.1.63). Catalysed by polyphosphate glucokinase: AL755_06500, AL755_08340.
  N-Acetylornithine <=> N-Acetyl-L-glutamate 5-semialdehyde. N-Acetylornithine + 2-Oxoglutarate <=> N-Acetyl-L-glutamate 5-semialdehyde + L-Glutamate (R02283, EC 2.6.1.11). Catalysed by acetylornithine/N-succinyldiaminopimelate aminotransferase: argD (AL755_07695).
  Prunasin <=> Mandelonitrile. Prunasin + H2O <=> Mandelonitrile + D-Glucose (R02558, EC 3.2.1.21). Catalysed by beta-glucosidase: AL755_01155, AL755_02400, AL755_02405, AL755_04145, AL755_21640; beta-glucosidase: AL755_04155, AL755_18765.
  Prunasin <=> Amygdalin. Prunasin + D-Glucose <=> Amygdalin + H2O (R02985, EC 3.2.1.21). Catalysed by beta-glucosidase: AL755_01155, AL755_02400, AL755_02405, AL755_04145, AL755_21640; beta-glucosidase: AL755_04155, AL755_18765.
  (S)-3-Hydroxybutanoyl-CoA <=> Crotonoyl-CoA. (S)-3-Hydroxybutanoyl-CoA <=> Crotonoyl-CoA + H2O (R03026, EC 4.2.1.150, 4.2.1.17). Catalysed by short-chain-enoyl-CoA hydratase: AL755_19720; 3-hydroxyacyl-CoA dehydrogenase / enoyl-CoA hydratase / 3-hydroxybutyryl-CoA epimerase: AL755_16700.
  (S)-2-Methylbutanoyl-CoA <=> 2-Methylbut-2-enoyl-CoA. (S)-2-Methylbutanoyl-CoA + Acceptor <=> 2-Methylbut-2-enoyl-CoA + Reduced acceptor (R03172, EC 1.3.8.5, 1.3.8.7). Catalysed by acyl-CoA dehydrogenase: AL755_01875, AL755_09670; short-chain 2-methylacyl-CoA dehydrogenase: AL755_07140.
  Links (S)-2-Methylbutanoyl-CoA and CoA. (S)-2-Methylbutanoyl-CoA + Enzyme N6-(dihydrolipoyl)lysine <=> CoA + [Dihydrolipoyllysine-residue (2-methylpropanoyl)transferase] S-(2-methylbutanoyl)dihydrolipoyllysine (R03174, EC 2.3.1.168). Catalysed by 2-oxoisovalerate dehydrogenase E2 component (dihydrolipoyl transacylase): AL755_19625, AL755_21265.
  5-Phosphoribosylamine <=> 5'-Phosphoribosylglycinamide. ATP + 5-Phosphoribosylamine + Glycine <=> ADP + Orthophosphate + 5'-Phosphoribosylglycinamide (R04144, EC 6.3.4.13). Catalysed by phosphoribosylamine---glycine ligase: AL755_20360.
  5'-Phosphoribosylglycinamide <=> 5'-Phosphoribosyl-N-formylglycinamide. 10-Formyltetrahydrofolate + 5'-Phosphoribosylglycinamide <=> Tetrahydrofolate + 5'-Phosphoribosyl-N-formylglycinamide (R04325, EC 2.1.2.2). Catalysed by phosphoribosylglycinamide formyltransferase 1: AL755_05325.
  5'-Phosphoribosyl-N-formylglycinamide <=> 2-(Formamido)-N1-(5'-phosphoribosyl)acetamidine. ATP + 5'-Phosphoribosyl-N-formylglycinamide + L-Glutamine + H2O <=> ADP + Orthophosphate + 2-(Formamido)-N1-(5'-phosphoribosyl)acetamidine + L-Glutamate (R04463, EC 6.3.5.3). Catalysed by phosphoribosylformylglycinamidine synthase subunit PurS: AL755_01525; phosphoribosylformylglycinamidine synthase subunit PurQ / glutaminase: AL755_01520; phosphoribosylformylglycinamidine synthase subunit PurL: AL755_01515.
  2-(Formamido)-N1-(5'-phosphoribosyl)acetamidine <=> Aminoimidazole ribotide. ATP + 2-(Formamido)-N1-(5'-phosphoribosyl)acetamidine <=> ADP + Orthophosphate + Aminoimidazole ribotide (R04208, EC 6.3.3.1). Catalysed by phosphoribosylformylglycinamidine cyclo-ligase: AL755_20390.
  Aminoimidazole ribotide <=> 5-Carboxyamino-1-(5-phospho-D-ribosyl)imidazole. ATP + Aminoimidazole ribotide + HCO3- <=> ADP + Orthophosphate + 5-Carboxyamino-1-(5-phospho-D-ribosyl)imidazole (R07404, EC 6.3.4.18). Catalysed by 5-(carboxyamino)imidazole ribonucleotide synthase: AL755_05810.
  5-Carboxyamino-1-(5-phospho-D-ribosyl)imidazole <=> 1-(5-Phospho-D-ribosyl)-5-amino-4-imidazolecarboxylate (R07405, EC 5.4.99.18). Catalysed by 5-(carboxyamino)imidazole ribonucleotide mutase: AL755_05805.
  1-(5-Phospho-D-ribosyl)-5-amino-4-imidazolecarboxylate <=> 1-(5'-Phosphoribosyl)-5-amino-4-(N-succinocarboxamide)-imidazole. ATP + 1-(5-Phospho-D-ribosyl)-5-amino-4-imidazolecarboxylate + L-Aspartate <=> ADP + Orthophosphate + 1-(5'-Phosphoribosyl)-5-amino-4-(N-succinocarboxamide)-imidazole (R04591, EC 6.3.2.6). Catalysed by phosphoribosylaminoimidazole-succinocarboxamide synthase: AL755_20355.
  1-(5'-Phosphoribosyl)-5-amino-4-(N-succinocarboxamide)-imidazole <=> 1-(5'-Phosphoribosyl)-5-amino-4-imidazolecarboxamide. 1-(5'-Phosphoribosyl)-5-amino-4-(N-succinocarboxamide)-imidazole <=> Fumarate + 1-(5'-Phosphoribosyl)-5-amino-4-imidazolecarboxamide (R04559, EC 4.3.2.2). Catalysed by adenylosuccinate lyase: AL755_21305.
  1-(5'-Phosphoribosyl)-5-amino-4-imidazolecarboxamide <=> 1-(5'-Phosphoribosyl)-5-formamido-4-imidazolecarboxamide. 10-Formyltetrahydrofolate + 1-(5'-Phosphoribosyl)-5-amino-4-imidazolecarboxamide <=> Tetrahydrofolate + 1-(5'-Phosphoribosyl)-5-formamido-4-imidazolecarboxamide (R04560, EC 2.1.2.3). Catalysed by phosphoribosylaminoimidazolecarboxamide formyltransferase / IMP cyclohydrolase: purH.
  (2S,3S)-3-Hydroxy-2-methylbutanoyl-CoA <=> 2-Methylacetoacetyl-CoA. (2S,3S)-3-Hydroxy-2-methylbutanoyl-CoA + NAD+ <=> 2-Methylacetoacetyl-CoA + NADH + H+ (R04203, EC 1.1.1.35). Catalysed by 3-hydroxyacyl-CoA dehydrogenase / enoyl-CoA hydratase / 3-hydroxybutyryl-CoA epimerase: AL755_16700.
  (2S,3S)-3-Hydroxy-2-methylbutanoyl-CoA <=> 2-Methylbut-2-enoyl-CoA. (2S,3S)-3-Hydroxy-2-methylbutanoyl-CoA <=> 2-Methylbut-2-enoyl-CoA + H2O (R04204, EC 4.2.1.17). Catalysed by 3-hydroxyacyl-CoA dehydrogenase / enoyl-CoA hydratase / 3-hydroxybutyryl-CoA epimerase: AL755_16700.
  2-Octaprenyl-6-methoxy-1,4-benzoquinone <=> 2-Octaprenyl-3-methyl-6-methoxy-1,4-benzoquinone. 2-Octaprenyl-6-methoxy-1,4-benzoquinone + S-Adenosyl-L-methionine <=> 2-Octaprenyl-3-methyl-6-methoxy-1,4-benzoquinone + S-Adenosyl-L-homocysteine (R04990). Catalysed by demethylmenaquinone methyltransferase / 2-methoxy-6-polyprenyl-1,4-benzoquinol methylase: AL755_19565.
  Very-long-chain acyl-CoA <=> Very-long-chain alpha-carboxyacyl-CoA. ATP + Very-long-chain acyl-CoA + HCO3- <=> ADP + Orthophosphate + Very-long-chain alpha-carboxyacyl-CoA (R13256, EC 6.4.1.-). Catalysed by acetyl-CoA/propionyl-CoA/long-chain acyl-CoA carboxylase, biotin carboxylase, biotin carboxyl carrier protein: AL755_06350; propionyl-CoA/long-chain acyl-CoA carboxylase carboxyl transferase subunit: AL755_06445.
  UDP-glucose <=> D-Glucose 1-phosphate. UTP + D-Glucose 1-phosphate <=> Diphosphate + UDP-glucose (R00289, EC 2.7.7.9). Catalysed by UTP--glucose-1-phosphate uridylyltransferase: AL755_18220.
  D-Fructose <=> D-Fructose 6-phosphate. ATP + D-Fructose <=> ADP + D-Fructose 6-phosphate (R00760, EC 2.7.1.4). Catalysed by fructokinase: AL755_00540.
  Sucrose <=> D-Fructose. Sucrose + H2O <=> D-Fructose + D-Glucose (R00801, EC 3.2.1.20, 3.2.1.26). Catalysed by alpha-glucosidase: AL755_02780, AL755_06505, AL755_18515; beta-fructofuranosidase: AL755_09910, AL755_20615.
  UDP-glucose <=> alpha,alpha'-Trehalose 6-phosphate. UDP-glucose + alpha-D-Glucose 6-phosphate <=> UDP + alpha,alpha'-Trehalose 6-phosphate (R02737, EC 2.4.1.15). Catalysed by trehalose 6-phosphate synthase: AL755_02805.
  (S)-3-Methyl-2-oxopentanoic acid + Enzyme N6-(lipoyl)lysine <=> [Dihydrolipoyllysine-residue (2-methylpropanoyl)transferase] S-(2-methylbutanoyl)dihydrolipoyllysine + CO2 (R04225, EC 1.2.4.4). Catalysed by 2-oxoisovalerate dehydrogenase E1 component subunit alpha: AL755_07105, AL755_19635, AL755_21275; 2-oxoisovalerate dehydrogenase E1 component subunit beta: AL755_07110, AL755_19630, AL755_21270.
  Prephytoene diphosphate <=> all-trans-Phytoene + Diphosphate (R07270, EC 2.5.1.32). Catalysed by 15-cis-phytoene synthase: AL755_15200.
  Enzyme N6-(dihydrolipoyl)lysine + NAD+ <=> Enzyme N6-(lipoyl)lysine + NADH + H+ (R07618, EC 1.8.1.4). Catalysed by dihydrolipoyl dehydrogenase: AL755_08680.

[Modules complete in this genome]
  Valine/isoleucine biosynthesis, pyruvate => valine / 2-oxobutanoate => isoleucine (M00019)
  Cysteine biosynthesis, serine => cysteine (M00021)
  Shikimate pathway, phosphoenolpyruvate + erythrose-4P => chorismate (M00022)
  C10-C20 isoprenoid biosynthesis, bacteria (M00364)
  C10-C20 isoprenoid biosynthesis, archaea (M00365)
  Histidine biosynthesis, PRPP => histidine (M00026)
  Glyoxylate cycle (M00012)
  Threonine biosynthesis, aspartate => homoserine => threonine (M00018)
  C5 isoprenoid biosynthesis, non-mevalonate pathway (M00096)
  Siroheme biosynthesis, glutamyl-tRNA => siroheme (M00846)
  dTDP-L-Rha biosynthesis, Glc-1P => dTDP-L-Rha (M00793)
